# phospholipid biosynthesis (CL(19:iso/10:0(3-OH)/19:iso/10:0(3-OH))) (PW001997)

Organism: Escherichia coli K-12 MG1655
Source: ECMDB

## Reactions of these enzymes among the pathway's metabolites
1. Dihydroxyacetone phosphate + Hydrogen Ion + NADPH => NADP + Glycerol 3-phosphate; enzyme: Glycerol-3-phosphate dehydrogenase [NAD(P)+] (gpsA)

## Proteins
1-acyl-sn-glycerol-3-phosphate acyltransferase (plsC, b3018, P26647); Acyl carrier protein (acpP, b1094, P0A6A8); CDP-diacylglycerol--glycerol-3-phosphate 3-phosphatidyltransferase (pgsA, b1912, P0ABF8); Cardiolipin synthase (cls, b1249, P0A6H8); Glycerol-3-phosphate acyltransferase (plsB, b4041, P0A7A7); Glycerol-3-phosphate dehydrogenase [NAD(P)+] (gpsA, b3608, P0A6S7); Phosphatidate cytidylyltransferase (cdsA, b0175, P0ABG1); Phosphatidylglycerophosphatase A (pgpA, b0418, P18200); Phosphatidylglycerophosphatase B (pgpB, b1278, P0A924); Putative cardiolipin synthase ybhO (ybhO, b0789, P0AA84)

## Metabolites
CDP-DG(19:iso/10:0(3-OH)); CL(19:iso/10:0(3-OH)/19:iso/10:0(3-OH)); Coenzyme A; Cytidine monophosphate; Cytidine triphosphate; DG(19:1(9Z)/18:1(9Z)/0:0); DG(19:iso/10:0(3-OH)/0:0); Dihydroxyacetone phosphate; Glycerol; Glycerol 3-phosphate; Hydrogen ion; LPA(18:1(9Z)/0:0); NADP; NADPH; Octadecenoyl-CoA (N-C18:1CoA); PG(19:iso/10:0(3-OH)); PGP(19:iso/10:0(3-OH)); Phosphate; Pyrophosphate; Stearoyl-CoA; Water